One subsystem of bin1 (pavan-kumar-s/community_modelling), a genome-scale metabolic model of an organism or community that the file does not name: 5 reactions and 3 genes.

1. 2-Dehydro-3-deoxy-D-gluconate:NAD+ 5-oxidoreductase, EC 1.1.1.127
   NAD + 2-keto-3-deoxygluconate ⇌ H+ + NADH + 2,5-Diketo-3-deoxy-D-gluconate  (cytosol)
   Genes: NODE_1_974864_974106 or NODE_2_263547_262789
   MetaNetX MNXR107048

2. D-Fructose 1,6-bisphosphate phosphohydrolase, EC 3.1.3.68
   H2O + D-fructose-1,6-bisphosphate → Phosphate + D-fructose-1-phosphate  (cytosol)
   Genes: NODE_1_634952_634287

3. rxn12188, EC 3.1.3.68
   H2O + D-fructose-1-phosphate → Phosphate + D-Fructose  (cytosol)
   Genes: NODE_1_634952_634287
   KEGG R08548; MetaNetX MNXR112088

4. 2-Deoxy-D-glucose 6-phosphate phosphohydrolase, EC 3.1.3.68
   H2O + 2-Deoxy-D-glucose 6-phosphate → Phosphate + H+ + 2-Deoxy-D-glucose  (cytosol)
   Genes: NODE_1_634952_634287
   KEGG R02587; MetaNetX MNXR94794

5. 2-deoxy-D-gluconate 3-dehydrogenase, EC 1.1.1.125
   NAD + 2-Deoxy-D-gluconate ⇌ H+ + NADH + 3-Dehydro-2-deoxy-D-gluconate  (cytosol)
   Genes: NODE_1_974864_974106 or NODE_2_263547_262789
   KEGG R04049; MetaNetX MNXR97263

Subsystem: 2-deoxy-D-glucose 6-phosphate degradation